AGORA2 Staphylococcus epidermidis AU12 03: Tyrosine metabolism
Organism: Staphylococcus epidermidis AU12 03
9 reactions and 16 genes.

- 3,4-Dihydroxymandelaldehyde + proton + Nicotinamide adenine dinucleotide - reduced <-> 3,4-Dihydroxyphenylethyleneglycol + Nicotinamide adenine dinucleotide in the cytosol. 3, 4-Dihydroxyphenylethyleneglycol:NAD+ Oxidoreductase (EC 1.1.1.1), encoded by WP_002470719.1 or EQW00_RS02195 [WP_002456033.1] or B440_RS01645 or B440_RS06310 or B440_RS05735 or WP_001829310.1. Rhea 31150; KEGG R04880; MetaNetX MNXR94833.
- L-dopa + proton -> Carbon dioxide + Dopamine in the cytosol. 3-Hydroxy-L-Tyrosine Carboxy-Lyase (EC 4.1.1.28), encoded by 1220510.3.2175.peg. MetaNetX MNXR94896.
- 2-Oxohept-3-ene-1,7-dioate + Water -> 2,4-Dihydroxyhept-2-enedioate in the cytosol. 2-oxo-hept-3-ene-1,7-dioate hydratase (EC 4.2.1.-), encoded by B440_RS02090. MetaNetX MNXR83522.
- Nicotinamide adenine dinucleotide + Prephenate -> 3-(4-hydroxyphenyl)pyruvate + Carbon dioxide + Nicotinamide adenine dinucleotide - reduced in the cytosol. prephenate dehydrogenase (EC 1.3.1.12), encoded by 1220510.3.430_15.peg. MetaNetX MNXR4402.
- 2 3-(4-hydroxyphenyl)pyruvate + O2 -> 2 4-hydroxyphenylacetate + 2 Carbon dioxide in the cytosol. 4-Hydroxyphenylpyruvate:oxygen oxidoreductase (decarboxylating), encoded by EQW00_RS02175 [WP_001832342.1].
- 2-Oxoglutarate + L-tyrosine <-> 3-(4-hydroxyphenyl)pyruvate + L-glutamate in the cytosol. Tyrosine Transaminase (EC 2.6.1.1, 2.6.1.5, 2.6.1.57, 2.6.1.9), encoded by 1220510.3.1984_21.peg or 1220510.3.974_17_20.peg or 1220510.3.974_17_20.peg. KEGG R00734; MetaNetX MNXR105000.
- Nicotinamide adenine dinucleotide phosphate + Prephenate -> 3-(4-hydroxyphenyl)pyruvate + Carbon dioxide + Nicotinamide adenine dinucleotide phosphate - reduced in the cytosol. PrephenateNADP+ oxidoreductase(decarboxylating) (EC 1.3.1.13), encoded by B440_RS08915 or EQW00_RS07430 [WP_001831297.1]. MetaNetX MNXR4403.
- ATP + proton + Protein tyrosine <-> Protein Tyrosine Phosphate + ADP in the cytosol. ATP:[protein]-L-tyrosine O-phosphotransferase (receptor-type), encoded by WP_002439609.1 or WP_002440376.1.
- proton + L-tyrosine -> Carbon dioxide + Tyramine in the cytosol. L-Tyrosine Carboxy-Lyase (EC 4.1.1.25, 4.1.1.28), encoded by 1220510.3.2175.peg. KEGG R00736; MetaNetX MNXR104990.